1432052.3 (emmamglass/ProbioticsAndWomensHealth): Exchange and demand reactions
Organism: Eisenbergiella tayi
53 reactions.

Boundary reactions, extracellular, both ways: BIOT; Mg; Fe2+; L-Valine; Cl-; Co2+; Deoxycytidine; Phosphate; Adenosine; L-Tyrosine; Sulfate; Inosine; Nicotinamide; Oxaloacetate; Ca2+; L-Phenylalanine; Mn2+; Guanosine; Pyridoxol; Citrate; Thiamin; PAN; Citrulline; K+; Folate; Choline; L-Leucine; L-Proline; Tetrathionate; L-Methionine; L-Tryptophan; Na+; Riboflavin; Sulfite; methymenaquinol 7; H+; H2O; D-mannose-6-phosphate; L-Alanine; L-Arginine; L-Asparagine; L-Aspartate; L-Cysteine; L-Glutamine; L-Glutamate; Glycine; L-Histidine; L-Isoleucine; L-Lysine; L-Serine; L-Threonine; D-Glucose.

Boundary reactions, cytosol, leaves the system: Biomass.